Aromatic Compound degradation in an organism or community that the file does not name
Subsystem of SRR9275565.asm1 (Gibbons-Lab/2021_microbiome_course_data), a genome-scale metabolic model of an organism or community that the file does not name. It holds 6 reactions and 3 genes.
The model file names no subsystems; reactions are grouped by the subsystem or pathway that their identifiers have in BiGG, VMH, KEGG or MetaCyc, so a group may be only a fragment of its pathway.

reaction | equation | compartment | EC | gene rule | PMID
BCOALIG: Benzoate CoA ligase | ATP + Benzoate + CoA + 4 H+ → AMP + Benzoyl-CoA + Diphosphate | cytosol | 6.2.1.25 | k141_350_28 | -
BSCT: Benzoylsuccinyl-CoA thiolase | CoA + 4 H+ + O-Succinylbenzoyl-CoA ⇌ Benzoyl-CoA + Succinyl-CoA | cytosol | - | - | -
SUCBZT2: Succinyl:4-hydroxybenzoate CoA transferase | 4-Hydroxybenzoate + Succinyl-CoA ⇌ 4 hydroxybenoyl CoA + Succinate | cytosol | - | - | -
HMPSCD: 2-[hydroxy(phenyl)methyl]-succinyl-CoA dehydrogenase | (Hydroxymethylphenyl)succinyl-CoA + NAD+ ⇌ H+ + NADH + O-Succinylbenzoyl-CoA | cytosol | - | k141_1085_105 and k141_388_41 | -
VNDH_2: 4-hydroxybenzaldehyde dehydrogenase | 4-Hydroxybenzaldehyde + H2O + NAD+ ⇌ 4-Hydroxybenzoate + 2 H+ + NADH | cytosol | 1.2.1.28, 1.2.1.64 | - | -
BCOALIG2: 4-hydroxybenzoate--coenzyme A ligase | 4-Hydroxybenzoate + ATP + CoA → 4 hydroxybenoyl CoA + AMP + Diphosphate | cytosol | 6.2.1.27 | k141_350_28 | -